Butirosin and neomycin biosynthesis in Planctomyces brasiliensis (strain ATCC 49424 / DSM 5305 / JCM 21570 / NBRC 103401 / IFAM 1448)
Subsystem of Path2Models BMID000000140993, a genome-scale metabolic model of Planctomyces brasiliensis (strain ATCC 49424 / DSM 5305 / JCM 21570 / NBRC 103401 / IFAM 1448). It holds 3 reactions and 5 genes.
The model assigns no subsystems; reactions are grouped by the KEGG pathway of their KEGG reaction, so a group may be only a fragment of its pathway. Arrows are two-way because the pipeline did not curate directions.

reaction | equation | compartment | EC | gene rule | PMID
ATP:D-glucose 6-phosphotransferase | H(+) + beta-D-glucose 6-phosphate(2-) + ADP <-> ATP + D-glucopyranose | intracellular | 2.7.1.1, 2.7.1.2 | Plabr_1369 or Plabr_2675 | -
FMNH2:NAD+ oxidoreductase | 2 H(+) + NADH(2-) + flavin mononucleotide <-> FMNH2 + NAD(+) | intracellular | 1.5.1.-, 1.5.1.29, 1.5.1.39, 1.5.1.41, 1.5.1.42 | MetaCyc_GH5Q_2279_MONOMER | -
FMNH2:NADP+ oxidoreductase | 2 H(+) + flavin mononucleotide + NADPH <-> FMNH2 + NADP(+) | intracellular | 1.5.1.-, 1.5.1.29, 1.5.1.38, 1.5.1.39 | MetaCyc_GH5Q_2416_MONOMER or MetaCyc_GH5Q_1336_MONOMER | -